One subsystem of 378_genome (pavan-kumar-s/community_modelling), a genome-scale metabolic model of an organism or community that the file does not name: 4 reactions and 1 gene.

reaction | equation | compartment | EC | gene rule | PMID
4-Hydroxymuconic-semialdehyde:NAD+ oxidoreductase | H2O + NAD + 4-Hydroxymuconic semialdehyde => 2 H+ + NADH + Maleylacetate | cytosol | 1.2.1.61 | NODE_1_2214912_2216345 | -
3-oxoadipate:NAD+ oxidoreductase | H+ + NADH + Maleylacetate => NAD + 3-Oxoadipate | cytosol | 1.3.1.32 | NODE_1_2214912_2216345 | -
3-oxoadipate:NADP+ oxidoreductase | H+ + NADPH + Maleylacetate => NADP + 3-Oxoadipate | cytosol | 1.3.1.32 | NODE_1_2214912_2216345 | -
maleylacetate reductase | H+ + NADH + 5-Methylmaleylacetate => NAD + 2-Methyl-3-oxoadipate | cytosol | 1.3.1.32 | NODE_1_2214912_2216345 | -

Subsystem: 4-hydroxyacetophenone degradation